Cardiolipin Biosynthesis CL(11:0/11:0/17:0/20:0) (PW184283)

Organism: Homo sapiens
Category: Metabolic

Description
Cardiolipin (CL) is an important component of the inner mitochondrial membrane where it constitutes about 20% of the total lipid composition. It is essential for the optimal function of numerous enzymes that are involved in mitochondrial energy metabolism (Wikipedia). Cardiolipin biosynthesis occurs mainly in the mitochondria, but there also exists an alternative synthesis route for CDP-diacylglycerol that takes place in the endoplasmic reticulum. This second route may supplement this pathway. All membrane-localized enzymes are coloured dark green in the image. First, dihydroxyacetone phosphate (or glycerone phosphate) from glycolysis is used by the cytosolic enzyme glycerol-3-phosphate dehydrogenase [NAD(+)] to synthesize sn-glycerol 3-phosphate. Second, the mitochondrial outer membrane enzyme glycerol-3-phosphate acyltransferase esterifies an acyl-group to the sn-1 position of sn-glycerol 3-phosphate to form 1-acyl-sn-glycerol 3-phosphate (lysophosphatidic acid or LPA). Third, the enzyme 1-acyl-sn-glycerol-3-phosphate acyltransferase converts LPA into phosphatidic acid (PA or 1,2-diacyl-sn-glycerol 3-phosphate) by esterifying an acyl-group to the sn-2 position of the glycerol backbone. PA is then transferred to the inner mitochondrial membrane to continue cardiolipin synthesis. Fourth, magnesium-dependent phosphatidate cytidylyltransferase catalyzes the conversion of PA into CDP-diacylglycerol. Fifth, CDP-diacylglycerol--glycerol-3-phosphate 3-phosphatidyltransferase synthesizes phosphatidylglycerophosphate (PGP). Sixth, phosphatidylglycerophosphatase and protein-tyrosine phosphatase dephosphorylates PGP to form phosphatidylglycerol (PG). Last, cardiolipin synthase catalyzes the synthesis of cardiolipin by transferring a phosphatidyl group from a second CDP-diacylglycerol to PG. It requires a divalent metal cation cofactor.

References
PMID 16678169, PMID 21173190, PMID 22409430, PMID 16460752